One subsystem of AGORA2 Escherichia coli O25b H4 ST131 str EC958, a genome-scale metabolic model of Escherichia coli O25b H4 ST131 str EC958, version 2.01: 20 reactions and 15 genes.

reaction | equation | compartment | EC | gene rule | PMID
Amylomaltase (maltotriose) | Maltose + maltotriose => D-glucose + Maltotetraose | cytosol | 2.4.1.25 | EC958_RS19415 | -
Maltose phosphorylase | Maltose + phosphate <=> beta D-Glucose 1-phosphate + D-glucose | cytosol | 2.4.1.8 | EC958_RS07960 and EC958_RS07960 | -
alpha,alpha-Trehalose:orthophosphate beta-D-glucosyltransferase | phosphate + Trehalose <=> beta D-Glucose 1-phosphate + D-glucose | cytosol | 2.4.1.64 | EC958_RS07960 and EC958_RS07960 | -
Amylomaltase (maltotetraose) | Maltose + Maltotetraose => D-glucose + maltopentaose | cytosol | 2.4.1.25 | EC958_RS19415 | -
Amylomaltase (maltopentaose) | Maltose + maltopentaose => D-glucose + Maltohexaose | cytosol | 2.4.1.25 | EC958_RS19415 | -
Amylomaltase (maltohexaose) | Maltose + Maltohexaose => D-glucose + maltoheptaose | cytosol | 2.4.1.25 | EC958_RS19415 | -
Maltodextrin phosphorylase (maltoheptaose) | maltoheptaose + phosphate <=> D-Glucose 1-phosphate + Maltohexaose | cytosol | 2.4.1.1 | EC958_RS19420 | -
Maltodextrin phosphorylase (maltopentaose) | maltopentaose + phosphate <=> D-Glucose 1-phosphate + Maltotetraose | cytosol | 2.4.1.1 | EC958_RS19420 | -
Maltodextrin phosphorylase (maltohexaose) | Maltohexaose + phosphate <=> D-Glucose 1-phosphate + maltopentaose | cytosol | 2.4.1.1 | EC958_RS19420 | -
1,4-beta-D-Glucan glucohydrolase, reversible | cellobiose + H2O <=> 2 beta D-glucose | cytosol | 3.2.1.21 | EC958_RS12460 | -
glycogen synthase (ADPGlc) | ADP alpha-D-glucoside(2-) => ADP + Glycogen + H+ | cytosol | 2.4.1.21 | EC958_RS19480 | -
glycogen phosphorylase | Glycogen + phosphate => D-Glucose 1-phosphate | cytosol | - | EC958_RS19420 or EC958_RS19475 | -
Alpha-Glucosidase | H2O + Maltose => 2 D-glucose | cytosol | 3.2.1.20 | EC958_RS20760 or EC958_RS02120 | -
maltose-6-phosphate hydrolase | H2O + Maltose 6-phosphate => D-Glucose 6-phosphate + D-glucose | cytosol | 3.2.1.122 | - | -
alpha,alpha-trehalose-phosphate synthase (UDP-forming) | D-Glucose 6-phosphate + UDPglucose => H+ + alpha,alpha-Trehalose 6-phosphate + UDP | cytosol | 2.4.1.15 | EC958_RS10390 | -
trehalose-6-phosphate hydrolase | H2O + alpha,alpha-Trehalose 6-phosphate => D-Glucose 6-phosphate + D-glucose | cytosol | 3.2.1.93 | EC958_RS24395 | -
trehalose-phosphatase | H2O + alpha,alpha-Trehalose 6-phosphate => phosphate + Trehalose | cytosol | 3.1.3.12 | EC958_RS10395 | -
Alpha, Alpha-Trehalase | H2O + Trehalose => 2 D-glucose | cytosol | 3.2.1.28 | EC958_RS06815 or EC958_RS19975 | -
maltose O-acetyltransferase | Acetyl-CoA + Maltose <=> Acetyl-maltose + CoA | cytosol | 2.3.1.79 | EC958_RS02400 | -
UDPglucose Pyrophosphohydrolase | H2O + UDPglucose => D-Glucose 1-phosphate + 2 H+ + UMP | cytosol | 3.6.1.45, 3.6.1.8, 3.6.1.9 | EC958_RS02505 | -

Genes: EC958_RS19415, EC958_RS12460, EC958_RS19420, EC958_RS19475, EC958_RS19480, EC958_RS20760, EC958_RS02120, EC958_RS02400, EC958_RS07960, EC958_RS24395, EC958_RS10395, EC958_RS10390, EC958_RS06815, EC958_RS19975, EC958_RS02505

Subsystem: Starch and sucrose metabolism